Glutamate metabolism in Helicobacter pylori 51
Subsystem of AGORA2 Helicobacter pylori 51, a genome-scale metabolic model of Helicobacter pylori 51, version 2.01. It holds 7 reactions and 8 genes.
Reactions are grouped by the subsystem they have in other AGORA2 strains.

- D-Glutamate <=> L-glutamate in the cytoplasm. glutamate racemase (EC 5.1.1.3), encoded by 290847.5.832.peg.
- ATP + L-glutamate + proton <=> ADP + L-Glutamyl 1-phosphate in the cytoplasm. ATP:L-glutamate 1-phosphotransferase, encoded by WP_000880015.1 or KHP_RS00320.
- ATP + L-glutamate + Ammonium => ADP + L-glutamine + proton + hydrogenphosphate in the cytoplasm. Glutamine Synthetase (EC 6.3.1.2), encoded by 290847.5.870_18.peg.
- L-glutamate + proton => 4-Aminobutanoate + Carbon dioxide in the cytoplasm. Glutamate Decarboxylase (EC 4.1.1.15), encoded by WP_001158556.1 or KHP_RS04950.
- L-glutamate + Water + Nicotinamide adenine dinucleotide phosphate <=> 2-Oxoglutarate + proton + Nicotinamide adenine dinucleotide phosphate - reduced + Ammonium in the cytoplasm. glutamate dehydrogenase (NADP) (EC 1.4.1.4), encoded by 290847.5.1074_8.peg.
- 1-Pyrroline-5-carboxylate + 2 Water + Nicotinamide adenine dinucleotide => L-glutamate + proton + Nicotinamide adenine dinucleotide - reduced in the cytoplasm. 1-pyrroline-5-carboxylate dehydrogenase (EC 1.5.1.12), encoded by KHP_RS00375.
- L-Glutamate 5-semialdehyde + Water + Nicotinamide adenine dinucleotide => L-glutamate + 2 proton + Nicotinamide adenine dinucleotide - reduced in the cytoplasm. 1-pyrroline-5-carboxylate dehydrogenase (EC 1.5.1.12), encoded by KHP_RS00375.

Genes: WP_000880015.1, KHP_RS00320, 290847.5.870_18.peg, WP_001158556.1, KHP_RS04950, 290847.5.1074_8.peg, 290847.5.832.peg, KHP_RS00375